cis-vaccenate biosynthesis in an organism or community that the file does not name
Subsystem of miBC2022_Adlercreutzia_agrestimuris_DSM109821-draft (thh32/MiMiC2), a genome-scale metabolic model of an organism or community that the file does not name. It holds 22 reactions and 4 genes.

- H+ + NADH + But-2-enoyl-[acyl-carrier protein] -> NAD + Butyryl-ACP in the cytosol. Butyryl-[acyl-carrier protein]:malonyl-CoA C-acyltransferase(decarboxylating, oxoacyl- and enoyl-reducing) (EC 1.3.1.9), encoded by NODE_3_length_287758_cov_510.490171_33630_34535.
- H+ + Butyryl-ACP + Malonyl-acyl-carrierprotein- -> CO2 + ACP + 3-Oxohexanoyl-[acp] in the cytosol. butyryl-[acyl-carrier protein]:malonyl-[acyl-carrier-protein] C-acyltransferase (decarboxylating) (EC 2.3.1.179, 2.3.1.41), encoded by NODE_1_length_816679_cov_539.332728_246331_247449 or NODE_3_length_287758_cov_510.490171_36394_37629.
- H+ + NADH + (2E)-Tetradecenoyl-[acp] -> NAD + Myristoyl-ACP in the cytosol. Tetradecanoyl-[acyl-carrier protein]:malonyl-CoA C-acyltransferase(decarboxylating, oxoacyl- and enoyl-reducing) (EC 1.3.1.9), encoded by NODE_3_length_287758_cov_510.490171_33630_34535.
- H+ + Myristoyl-ACP + Malonyl-acyl-carrierprotein- -> CO2 + ACP + 3-oxohexadecanoyl-acp in the cytosol. Tetradecanoyl-[acyl-carrier protein]:malonyl-[acyl-carrier-protein] C-acyltransferase (decarboxylating) (EC 2.3.1.179, 2.3.1.41), encoded by NODE_1_length_816679_cov_539.332728_246331_247449 or NODE_3_length_287758_cov_510.490171_36394_37629.
- H+ + NADH + (2E)-Dodecenoyl-[acp] -> NAD + Dodecanoyl-ACP in the cytosol. Dodecanoyl-[acyl-carrier protein]:malonyl-CoA C-acyltransferase(decarboxylating, oxoacyl- and enoyl-reducing) (EC 1.3.1.9), encoded by NODE_3_length_287758_cov_510.490171_33630_34535.
- H+ + Dodecanoyl-ACP + Malonyl-acyl-carrierprotein- -> CO2 + ACP + 3-oxotetradecanoyl-acp in the cytosol. dodecanoyl-[acyl-carrier-protein]:malonyl-[acyl-carrier-protein] C-acyltransferase (decarboxylating) (EC 2.3.1.179, 2.3.1.41), encoded by NODE_1_length_816679_cov_539.332728_246331_247449 or NODE_3_length_287758_cov_510.490171_36394_37629.
- H2O + Dodecanoyl-ACP -> H+ + ACP + ddca in the cytosol. Dodecanoyl-[acyl-carrier-protein] hydrolase (EC 3.1.2.21), encoded by NODE_3_length_287758_cov_510.490171_198724_196475.
- H+ + NADH + (2E)-Octenoyl-[acp] -> NAD + Octanoyl-ACP in the cytosol. Octanoyl-[acyl-carrier protein]:malonyl-CoA C-acyltransferase(decarboxylating, oxoacyl- and enoyl-reducing) (EC 1.3.1.9), encoded by NODE_3_length_287758_cov_510.490171_33630_34535.
- H+ + Octanoyl-ACP + Malonyl-acyl-carrierprotein- -> CO2 + 3-oxodecanoyl-acp + ACP in the cytosol. Octanoyl-[acyl-carrier protein]:malonyl-[acyl-carrier-protein] C-acyltransferase (decarboxylating) (EC 2.3.1.179, 2.3.1.41), encoded by NODE_1_length_816679_cov_539.332728_246331_247449 or NODE_3_length_287758_cov_510.490171_36394_37629.
- H+ + NADH + (2E)-Hexenoyl-[acp] -> NAD + Hexanoyl-ACP in the cytosol. Hexanoyl-[acyl-carrier protein]:malonyl-CoA C-acyltransferase(decarboxylating, oxoacyl- and enoyl-reducing) (EC 1.3.1.9), encoded by NODE_3_length_287758_cov_510.490171_33630_34535.
- H+ + Hexanoyl-ACP + Malonyl-acyl-carrierprotein- -> CO2 + ACP + 3-oxooctanoyl-acp in the cytosol. hexanoyl-[acyl-carrier protein]:malonyl-[acyl-carrier-protein] C-acyltransferase (decarboxylating) (EC 2.3.1.179, 2.3.1.41), encoded by NODE_1_length_816679_cov_539.332728_246331_247449 or NODE_3_length_287758_cov_510.490171_36394_37629.
- H+ + NADH + (2E)-Decenoyl-[acp] -> NAD + Decanoyl-ACP in the cytosol. Decanoyl-[acyl-carrier protein]:malonyl-CoA C-acyltransferase(decarboxylating, oxoacyl- and enoyl-reducing) (EC 1.3.1.9), encoded by NODE_3_length_287758_cov_510.490171_33630_34535.
- H+ + Decanoyl-ACP + Malonyl-acyl-carrierprotein- -> CO2 + ACP + 3-oxododecanoyl-acp in the cytosol. Decanoyl-[acyl-carrier protein]:malonyl-[acyl-carrier-protein] C-acyltransferase (decarboxylating) (EC 2.3.1.179, 2.3.1.41), encoded by NODE_1_length_816679_cov_539.332728_246331_247449 or NODE_3_length_287758_cov_510.490171_36394_37629.
- H+ + NADH + (2E)-Hexadecenoyl-[acp] -> NAD + hexadecanoyl-acp in the cytosol. Hexadecanoyl-[acyl-carrier protein]:malonyl-CoA C-acyltransferase(decarboxylating, oxoacyl- and enoyl-reducing) (EC 1.3.1.9), encoded by NODE_3_length_287758_cov_510.490171_33630_34535.
- H+ + Malonyl-acyl-carrierprotein- + Acetyl-ACP -> CO2 + ACP + Acetoacetyl-ACP in the cytosol. Acyl-[acyl-carrier-protein]:malonyl-[acyl-carrier-protein] C-acyltransferase (decarboxylating) (EC 2.3.1.179, 2.3.1.41), encoded by NODE_1_length_816679_cov_539.332728_246331_247449 or NODE_3_length_287758_cov_510.490171_36394_37629.
- H+ + NADH + trans-2,3-Dehydroacyl-[acyl-carrier protein] -> NAD + Acyl-[acyl-carrier protein] in the cytosol. acyl-[acyl-carrier-protein]:NAD+ oxidoreductase (EC 1.3.1.9), encoded by NODE_3_length_287758_cov_510.490171_33630_34535.
- H+ + NADH + (2E)-Octadecenoyl-[acp] -> NAD + Stearoyl-[acyl-carrier protein] in the cytosol. rxn07579 (EC 1.3.1.9), encoded by NODE_3_length_287758_cov_510.490171_33630_34535.
- H+ + NADH + trans-3-cis-5-dodecenoyl-[acyl-carrier protein] <-> NAD + cis-dodec-5-enoyl-[acyl-carrier protein] in the cytosol. enoyl-[acyl-carrier-protein] reductase (NADH) (n-C12:1) (EC 1.3.1.9), encoded by NODE_3_length_287758_cov_510.490171_33630_34535.
- H+ + NADH + trans-3-cis-7-myristoleoyl-[acyl-carrier protein] <-> NAD + Tetradecenoyl-ACP in the cytosol. enoyl-[acyl-carrier-protein] reductase (NADH) (n-C14:1) (EC 1.3.1.9), encoded by NODE_3_length_287758_cov_510.490171_33630_34535.
- H+ + NADH + (2E)-Hexadecenoyl-[acp] -> NAD + Palmitoyl-ACP in the cytosol. trans hexadecenoyl-[acp] reductase (EC 1.3.1.9), encoded by NODE_3_length_287758_cov_510.490171_33630_34535.
- H+ + NADH + trans-3-cis-9-palmitoleoyl-[acyl-carrier protein] <-> NAD + Hexadecenoyl-ACP in the cytosol. enoyl-[acyl-carrier-protein] reductase (NADH) (n-C16:1) (EC 1.3.1.9), encoded by NODE_3_length_287758_cov_510.490171_33630_34535.
- H+ + NADH + trans-3-cis-11-vacceoyl-[acyl-carrier protein] <-> NAD + Octadecenoyl-ACP in the cytosol. enoyl-[acyl-carrier-protein] reductase (NADH) (n-C18:1) (EC 1.3.1.9), encoded by NODE_3_length_287758_cov_510.490171_33630_34535.